One subsystem of Tepidimicrobiaceae_MAG_03__testmultiplegenomes_RAST_fbamodel_SEED_model (TheMEMOLab/SalmonMicrobialGenomeAtlas_SMGA), a genome-scale metabolic model of an organism or community that the file does not name: 5 reactions and 6 genes.
The model file names no subsystems; reactions are grouped by the subsystem or pathway that their identifiers have in BiGG, VMH, KEGG or MetaCyc, so a group may be only a fragment of its pathway.

- 2-Oxoglutarate + L-histidinol-phosphate <-> L-Glutamate + imidazole acetol-phosphate in the cytosol_0. 5-Amino-2-oxopentanoate:2-oxoglutarate aminotransferase (EC 2.6.1.9), encoded by Tepidimicrobiaceae_MAG_03__testmultiplegenomes.RAST.CDS.1893 and Tepidimicrobiaceae_MAG_03__testmultiplegenomes.RAST.CDS.1893.
- L-Glutamate + 5-Formiminotetrahydrofolate <-> Tetrahydrofolate + N-Formimino-L-glutamate in the cytosol_0. 5-Formiminotetrahydrofolate:L-glutamate N-formiminotransferase (EC 2.1.2.5), encoded by (Tepidimicrobiaceae_MAG_03__testmultiplegenomes.RAST.CDS.1487 or Tepidimicrobiaceae_MAG_03__testmultiplegenomes.RAST.CDS.1400) or (Tepidimicrobiaceae_MAG_03__testmultiplegenomes.RAST.CDS.1400 or Tepidimicrobiaceae_MAG_03__testmultiplegenomes.RAST.CDS.1487).
- L-Histidine -> NH3 + Urocanate in the cytosol_0. L histidine ammonia lyase urocanate forming (EC 4.3.1.3), encoded by Tepidimicrobiaceae_MAG_03__testmultiplegenomes.RAST.CDS.769.
- H+ + 4-Imidazolone-5-propanoate <-> H2O + Urocanate in the cytosol_0. 4,5-Dihydro-4-oxo-5-imidazolepropanoate hydro-lyase (EC 4.2.1.49), encoded by Tepidimicrobiaceae_MAG_03__testmultiplegenomes.RAST.CDS.768.
- H2O + H+ + 4-Imidazolone-5-propanoate -> N-Formimino-L-glutamate in the cytosol_0. 4-imidazolone-5-propanoate amidohydrolase (EC 3.5.2.7), encoded by Tepidimicrobiaceae_MAG_03__testmultiplegenomes.RAST.CDS.1488.

Subsystem: Histidine metabolism